Transport reactions in Homo sapiens (part 9 of 9)
Subsystem of model_modified (SysBioChalmers/EnzymeConstrained_humanModels), a genome-scale metabolic model of Homo sapiens. It holds 1760 reactions and 344 genes.

- ATP [cytosol] + H2O [cytosol] + linoleoyl-CoA [cytosol] => ADP [cytosol] + H+ [cytosol] + linoleoyl-CoA [peroxisome] + Pi [cytosol]. ATP-Binding Cassette (ABC) Tcdb:3.A.1.203.3, encoded by ABCD1. PMID 18619829.
- ATP [cytosol] + H2O [cytosol] + palmitoyl-CoA [cytosol] => ADP [cytosol] + H+ [cytosol] + palmitoyl-CoA [peroxisome] + Pi [cytosol]. Transport of Palmitoylcoa into Peroxisomes, encoded by ABCD1. PMID 18854420, 17039367.
- ATP [cytosol] + CoA [cytosol] + linoleate [extracellular] => AMP [cytosol] + linoleoyl-CoA [cytosol] + PPi [cytosol]. Uptake of Linoleic Acid, encoded by SLC27A4. PMID 10518211, 20086080, 12856180.
- ATP [cytosol] + CoA [cytosol] + oleate [extracellular] => AMP [cytosol] + oleoyl-CoA [cytosol] + PPi [cytosol]. Uptake of Octadecenoate, encoded by SLC27A4. PMID 10518211, 20086080, 12856180.
- ATP [cytosol] + CoA [cytosol] + palmitate [extracellular] => AMP [cytosol] + palmitoyl-CoA [cytosol] + PPi [cytosol]. Transport of Hexadecanoate (EC 6.2.1.3), encoded by SLC27A4. PMID 10518211, 20086080, 12856180.
- 2 palmitoyl-CoA [cytosol] <=> 2 palmitoyl-CoA [endoplasmic reticulum]. Transport of Palmitoyl Coenzyme A, encoded by FABP1. PMID 9555061, 9054409, 9082452.
- ATP [cytosol] + H2O [cytosol] + 1-Docosahexenoylglycerophosphocholine (Delta 4, 7, 10, 13, 16, 19), Sn1-Lpc (22:6) [cytosol] => ADP [cytosol] + H+ [cytosol] + Pi [cytosol] + 1-Docosahexenoylglycerophosphocholine (Delta 4, 7, 10, 13, 16, 19), Sn1-Lpc (22:6) [extracellular]. Transport of 1-Docosahexenoylglycerophosphocholine (Delta 4, 7, 10, 13, 16, 19), Sn1-Lpc (22:6) (EC 3.6.3.44, 3.6.3.1), encoded by ATP8B1. PMID 9070263, 11355874, 25947375.
- 1-Docosahexenoylglycerophosphocholine (Delta 4, 7, 10, 13, 16, 19), Sn1-Lpc (22:6) [extracellular] => 1-Docosahexenoylglycerophosphocholine (Delta 4, 7, 10, 13, 16, 19), Sn1-Lpc (22:6) [cytosol]. Transport of 1-Docosahexenoylglycerophosphocholine (Delta 4, 7, 10, 13, 16, 19), Sn1-Lpc (22:6), Vescicular (EC 3.6.3.44, 3.6.3.1), no gene assigned. PMID 10856719.
- ATP [cytosol] + H2O [cytosol] + 2-Linoleoylglycerophosphocholine [cytosol] => ADP [cytosol] + H+ [cytosol] + Pi [cytosol] + 2-Linoleoylglycerophosphocholine [extracellular]. Transport of 2-Linoleoylglycerophosphocholine (EC 3.6.3.44, 3.6.3.1), encoded by ATP8B1. PMID 9070263, 11355874, 25947375.
- 2-Linoleoylglycerophosphocholine [extracellular] => 2-Linoleoylglycerophosphocholine [cytosol]. Transport of 2-Linoleoylglycerophosphocholine, Vescicular, no gene assigned. PMID 10856719.
- ATP [cytosol] + H2O [cytosol] + 2-Oleoylglycerophosphocholine [cytosol] => ADP [cytosol] + H+ [cytosol] + Pi [cytosol] + 2-Oleoylglycerophosphocholine [extracellular]. Transport of 2-Oleoylglycerophosphocholine (EC 3.6.3.44, 3.6.3.1), encoded by ATP8B1. PMID 9070263, 11355874, 25947375.
- 2-Oleoylglycerophosphocholine [extracellular] => 2-Oleoylglycerophosphocholine [cytosol]. Transport of 2-Oleoylglycerophosphocholine, Vescicular, no gene assigned. PMID 10856719.
- ATP [cytosol] + H2O [cytosol] + 2-Stearoylglycerophosphocholine [cytosol] => ADP [cytosol] + H+ [cytosol] + Pi [cytosol] + 2-Stearoylglycerophosphocholine [extracellular]. Transport of 2-Stearoylglycerophosphocholine (EC 3.6.3.44, 3.6.3.1), encoded by ATP8B1. PMID 9070263, 11355874, 25947375.
- 2-Stearoylglycerophosphocholine [extracellular] => 2-Stearoylglycerophosphocholine [cytosol]. Transport of 2-Stearoylglycerophosphocholine, Vescicular, no gene assigned. PMID 10856719.
- ATP [cytosol] + H2O [cytosol] + 1-Arachidonoyl-Glycero-3-Phosphocholine [cytosol] => ADP [cytosol] + H+ [cytosol] + Pi [cytosol] + 1-Arachidonoyl-Glycero-3-Phosphocholine [extracellular]. Transport of 1-Arachidonoyl-Glycero-3-Phosphocholine (EC 3.6.3.44, 3.6.3.1), encoded by ATP8B1. PMID 9070263, 11355874, 25947375.
- 1-Arachidonoyl-Glycero-3-Phosphocholine [extracellular] => 1-Arachidonoyl-Glycero-3-Phosphocholine [cytosol]. Transport of 1-Arachidonoyl-Glycero-3-Phosphocholine, Vescicular, no gene assigned. PMID 10856719.
- ATP [cytosol] + H2O [cytosol] + 1-Docosahexaenoylglycerophosphocholine [cytosol] => ADP [cytosol] + H+ [cytosol] + Pi [cytosol] + 1-Docosahexaenoylglycerophosphocholine [extracellular]. Transport of 1-Docosahexaenoylglycerophosphocholine (EC 3.6.3.44, 3.6.3.1), encoded by ATP8B1. PMID 9070263, 11355874, 25947375.
- 1-Docosahexaenoylglycerophosphocholine [extracellular] => 1-Docosahexaenoylglycerophosphocholine [cytosol]. Transport of 1-Docosahexaenoylglycerophosphocholine, Vescicular, no gene assigned. PMID 10856719.
- ATP [cytosol] + H2O [cytosol] + 1-Eicosadienoylglycerophosphocholine (Delta 11,14) [cytosol] => ADP [cytosol] + H+ [cytosol] + Pi [cytosol] + 1-Eicosadienoylglycerophosphocholine (Delta 11,14) [extracellular]. Transport of 1-Eicosadienoylglycerophosphocholine (Delta 11, 14) (EC 3.6.3.44, 3.6.3.1), encoded by ATP8B1. PMID 9070263, 11355874, 25947375.
- 1-Eicosadienoylglycerophosphocholine (Delta 11,14) [extracellular] => 1-Eicosadienoylglycerophosphocholine (Delta 11,14) [cytosol]. Transport of 1-Eicosadienoylglycerophosphocholine (Delta 11, 14), Vescicular, no gene assigned. PMID 10856719.
- ATP [cytosol] + H2O [cytosol] + 1-Eicosatrienoylglycerophosphocholine (Delta 11, 14, 17) [cytosol] => ADP [cytosol] + H+ [cytosol] + Pi [cytosol] + 1-Eicosatrienoylglycerophosphocholine (Delta 11, 14, 17) [extracellular]. Transport of 1-Eicosatrienoylglycerophosphocholine (Delta 11, 14, 17) (EC 3.6.3.44, 3.6.3.1), encoded by ATP8B1. PMID 9070263, 11355874, 25947375.
- 1-Eicosatrienoylglycerophosphocholine (Delta 11, 14, 17) [extracellular] => 1-Eicosatrienoylglycerophosphocholine (Delta 11, 14, 17) [cytosol]. Transport of 1-Eicosatrienoylglycerophosphocholine (Delta 11, 14, 17), Vescicular, no gene assigned. PMID 10856719.
- ATP [cytosol] + H2O [cytosol] + 1-Heptadecanoylglycerophosphocholine [cytosol] => ADP [cytosol] + H+ [cytosol] + Pi [cytosol] + 1-Heptadecanoylglycerophosphocholine [extracellular]. Transport of 1-Heptadecanoylglycerophosphocholine (EC 3.6.3.44, 3.6.3.1), encoded by ATP8B1. PMID 9070263, 11355874, 25947375.
- 1-Heptadecanoylglycerophosphocholine [extracellular] => 1-Heptadecanoylglycerophosphocholine [cytosol]. Transport of 1-Heptadecanoylglycerophosphocholine, Vescicular, no gene assigned. PMID 10856719.
- ATP [cytosol] + H2O [cytosol] + 1-Linoleoylglycerophosphocholine (Delta 9,12) [cytosol] => ADP [cytosol] + H+ [cytosol] + Pi [cytosol] + 1-Linoleoylglycerophosphocholine (Delta 9,12) [extracellular]. Transport of 1-Linoleoylglycerophosphocholine (Delta 9, 12) (EC 3.6.3.44, 3.6.3.1), encoded by ATP8B1. PMID 9070263, 11355874, 25947375.
- 1-Linoleoylglycerophosphocholine (Delta 9,12) [extracellular] => 1-Linoleoylglycerophosphocholine (Delta 9,12) [cytosol]. Transport of 1-Linoleoylglycerophosphocholine (Delta 9, 12), Vescicular (EC 3.6.3.44, 3.6.3.1), no gene assigned. PMID 10856719.
- ATP [cytosol] + H2O [cytosol] + 1-Myristoylglycerophosphocholine [cytosol] => ADP [cytosol] + H+ [cytosol] + Pi [cytosol] + 1-Myristoylglycerophosphocholine [extracellular]. Transport of 1-Myristoylglycerophosphocholine (EC 3.6.3.44, 3.6.3.1), encoded by ATP8B1. PMID 9070263, 11355874, 25947375.
- 1-Myristoylglycerophosphocholine [extracellular] => 1-Myristoylglycerophosphocholine [cytosol]. Transport of 1-Myristoylglycerophosphocholine, Vescicular, no gene assigned. PMID 10856719.
- ATP [cytosol] + H2O [cytosol] + 1-Pentadecanoylglycerophosphocholine, Sn1-Lpc (15:0) [cytosol] => ADP [cytosol] + H+ [cytosol] + Pi [cytosol] + 1-Pentadecanoylglycerophosphocholine, Sn1-Lpc (15:0) [extracellular]. Transport of 1-Pentadecanoylglycerophosphocholine, Sn1-Lpc (15:0) (EC 3.6.3.44, 3.6.3.1), encoded by ATP8B1. PMID 9070263, 11355874, 25947375.
- 1-Pentadecanoylglycerophosphocholine, Sn1-Lpc (15:0) [extracellular] => 1-Pentadecanoylglycerophosphocholine, Sn1-Lpc (15:0) [cytosol]. Transport of 1-Pentadecanoylglycerophosphocholine, Sn1-Lpc (15:0), Vescicular, no gene assigned. PMID 10856719.
- ATP [cytosol] + H2O [cytosol] + 1-Octadeca-Trienoylglycerophosphocholine, Sn1-Lpc (18:3, Delta 9, 12, 15) [cytosol] => ADP [cytosol] + H+ [cytosol] + Pi [cytosol] + 1-Octadeca-Trienoylglycerophosphocholine, Sn1-Lpc (18:3, Delta 9, 12, 15) [extracellular]. Transport of 1-Octadeca-Trienoylglycerophosphocholine, Sn1-Lpc (18:3, Delta 9, 12, 15) (EC 3.6.3.44, 3.6.3.1), encoded by ATP8B1. PMID 9070263, 11355874, 25947375.
- 1-Octadeca-Trienoylglycerophosphocholine, Sn1-Lpc (18:3, Delta 9, 12, 15) [extracellular] => 1-Octadeca-Trienoylglycerophosphocholine, Sn1-Lpc (18:3, Delta 9, 12, 15) [cytosol]. Transport of 1-Octadeca-Trienoylglycerophosphocholine, Sn1-Lpc (18:3, Delta 9, 12, 15), Vescicular, no gene assigned. PMID 10856719.
- ATP [cytosol] + H2O [cytosol] + 1-Octadeca-Trienoylglycerophosphocholine, Sn1-Lpc (18:3, Delta 6, 9, 12) [cytosol] => ADP [cytosol] + H+ [cytosol] + Pi [cytosol] + 1-Octadeca-Trienoylglycerophosphocholine, Sn1-Lpc (18:3, Delta 6, 9, 12) [extracellular]. Transport of 1-Octadeca-Trienoylglycerophosphocholine, Sn1-Lpc (18:3, Delta 6, 9, 12) (EC 3.6.3.44, 3.6.3.1), encoded by ATP8B1. PMID 9070263, 11355874, 25947375.
- 1-Octadeca-Trienoylglycerophosphocholine, Sn1-Lpc (18:3, Delta 6, 9, 12) [extracellular] => 1-Octadeca-Trienoylglycerophosphocholine, Sn1-Lpc (18:3, Delta 6, 9, 12) [cytosol]. Transport of 1-Octadeca-Trienoylglycerophosphocholine, Sn1-Lpc (18:3, Delta 6, 9, 12), Vescicular, no gene assigned. PMID 10856719.
- ATP [cytosol] + H2O [cytosol] + 1-Nonadecanoylglycerophosphocholine, Sn1-Lpc (19:0) [cytosol] => ADP [cytosol] + H+ [cytosol] + Pi [cytosol] + 1-Nonadecanoylglycerophosphocholine, Sn1-Lpc (19:0) [extracellular]. Transport of 1-NoNADecanoylglycerophosphocholine, Sn1-Lpc (19:0) (EC 3.6.3.44, 3.6.3.1), encoded by ATP8B1. PMID 9070263, 11355874, 25947375.
- 1-Nonadecanoylglycerophosphocholine, Sn1-Lpc (19:0) [extracellular] => 1-Nonadecanoylglycerophosphocholine, Sn1-Lpc (19:0) [cytosol]. Transport of 1-NoNADecanoylglycerophosphocholine, Sn1-Lpc (19:0), Vescicular (EC 3.6.3.44, 3.6.3.1), no gene assigned. PMID 10856719.
- ATP [cytosol] + H2O [cytosol] + 1-Eicosenoylglycerophosphocholine (Delta 11) ,Sn1-Lpc (20:1) [cytosol] => ADP [cytosol] + H+ [cytosol] + Pi [cytosol] + 1-Eicosenoylglycerophosphocholine (Delta 11) ,Sn1-Lpc (20:1) [extracellular]. Transport of 1-Eicosenoylglycerophosphocholine (Delta 11) , Sn1-Lpc (20:1) (EC 3.6.3.44, 3.6.3.1), encoded by ATP8B1. PMID 9070263, 11355874, 25947375.
- 1-Eicosenoylglycerophosphocholine (Delta 11) ,Sn1-Lpc (20:1) [extracellular] => 1-Eicosenoylglycerophosphocholine (Delta 11) ,Sn1-Lpc (20:1) [cytosol]. Transport of 1-Eicosenoylglycerophosphocholine (Delta 11) , Sn1-Lpc (20:1), Vescicular (EC 3.6.3.44, 3.6.3.1), no gene assigned. PMID 10856719.
- ATP [cytosol] + H2O [cytosol] + 1-Dihomo-Linolenoylglycerophosphocholine (20:3, Delta 8, 11, 14), Lysopc A C20:3 [cytosol] => ADP [cytosol] + H+ [cytosol] + Pi [cytosol] + 1-Dihomo-Linolenoylglycerophosphocholine (20:3, Delta 8, 11, 14), Lysopc A C20:3 [extracellular]. Transport of 1-Dihomo-Linolenoylglycerophosphocholine (20:3, Delta 8, 11, 14), Lysopc A C20:3 (EC 3.6.3.44, 3.6.3.1), encoded by ATP8B1. PMID 9070263, 11355874, 25947375.
- 1-Dihomo-Linolenoylglycerophosphocholine (20:3, Delta 8, 11, 14), Lysopc A C20:3 [extracellular] => 1-Dihomo-Linolenoylglycerophosphocholine (20:3, Delta 8, 11, 14), Lysopc A C20:3 [cytosol]. Transport of 1-Dihomo-Linolenoylglycerophosphocholine (20:3, Delta 8, 11, 14), Lysopc A C20:3, Vescicular (EC 3.6.3.44, 3.6.3.1), no gene assigned. PMID 10856719.
- ATP [cytosol] + H2O [cytosol] + 1-Eicosatetraenoylglycerophosphocholine (Delta 8, 11, 14, 17), Sn1-Lpc (20:4) [cytosol] => ADP [cytosol] + H+ [cytosol] + Pi [cytosol] + 1-Eicosatetraenoylglycerophosphocholine (Delta 8, 11, 14, 17), Sn1-Lpc (20:4) [extracellular]. Transport of 1-Eicosatetraenoylglycerophosphocholine (Delta 8, 11, 14, 17), Sn1-Lpc (20:4) (EC 3.6.3.44, 3.6.3.1), encoded by ATP8B1. PMID 9070263, 11355874, 25947375.
- 1-Eicosatetraenoylglycerophosphocholine (Delta 8, 11, 14, 17), Sn1-Lpc (20:4) [extracellular] => 1-Eicosatetraenoylglycerophosphocholine (Delta 8, 11, 14, 17), Sn1-Lpc (20:4) [cytosol]. Transport of 1-Eicosatetraenoylglycerophosphocholine (Delta 8, 11, 14, 17), Sn1-Lpc (20:4), Vescicular (EC 3.6.3.44, 3.6.3.1), no gene assigned. PMID 10856719.
- ATP [cytosol] + H2O [cytosol] + 1-Eicosapentenoylglycerophosphocholine (Delta 5, 8, 11, 14, 17), Sn1-Lpc (20:5) [cytosol] => ADP [cytosol] + H+ [cytosol] + Pi [cytosol] + 1-Eicosapentenoylglycerophosphocholine (Delta 5, 8, 11, 14, 17), Sn1-Lpc (20:5) [extracellular]. Transport of 1-Eicosapentenoylglycerophosphocholine (Delta 5, 8, 11, 14, 17), Sn1-Lpc (20:5) (EC 3.6.3.44, 3.6.3.1), encoded by ATP8B1. PMID 9070263, 11355874, 25947375.
- 1-Eicosapentenoylglycerophosphocholine (Delta 5, 8, 11, 14, 17), Sn1-Lpc (20:5) [extracellular] => 1-Eicosapentenoylglycerophosphocholine (Delta 5, 8, 11, 14, 17), Sn1-Lpc (20:5) [cytosol]. Transport of 1-Eicosapentenoylglycerophosphocholine (Delta 5, 8, 11, 14, 17), Sn1-Lpc (20:5), Vescicular (EC 3.6.3.44, 3.6.3.1), no gene assigned. PMID 10856719.
- ATP [cytosol] + H2O [cytosol] + 1-Docosatetraenoylglycerophosphocholine (Delta 7, 10, 13, 16), Sn1-Lpc (22:4) [cytosol] => ADP [cytosol] + H+ [cytosol] + Pi [cytosol] + 1-Docosatetraenoylglycerophosphocholine (Delta 7, 10, 13, 16), Sn1-Lpc (22:4) [extracellular]. Transport of 1-Docosatetraenoylglycerophosphocholine (Delta 7, 10, 13, 16), Sn1-Lpc (22:4) (EC 3.6.3.44, 3.6.3.1), encoded by ATP8B1. PMID 9070263, 11355874, 25947375.
- 1-Docosatetraenoylglycerophosphocholine (Delta 7, 10, 13, 16), Sn1-Lpc (22:4) [extracellular] => 1-Docosatetraenoylglycerophosphocholine (Delta 7, 10, 13, 16), Sn1-Lpc (22:4) [cytosol]. Transport of 1-Docosatetraenoylglycerophosphocholine (Delta 7, 10, 13, 16), Sn1-Lpc (22:4), Vescicular (EC 3.6.3.44, 3.6.3.1), no gene assigned. PMID 10856719.
- ATP [cytosol] + H2O [cytosol] + 1-Docosapentenoylglycerophosphocholine (Delta 7, 10, 13, 16, 19), Sn1-Lpc (22:5)-W3 [cytosol] => ADP [cytosol] + H+ [cytosol] + Pi [cytosol] + 1-Docosapentenoylglycerophosphocholine (Delta 7, 10, 13, 16, 19), Sn1-Lpc (22:5)-W3 [extracellular]. Transport of 1-Docosapentenoylglycerophosphocholine (Delta 7, 10, 13, 16, 19), Sn1-Lpc (22:5)-W3 (EC 3.6.3.44, 3.6.3.1), encoded by ATP8B1. PMID 9070263, 11355874, 25947375.
- 1-Docosapentenoylglycerophosphocholine (Delta 7, 10, 13, 16, 19), Sn1-Lpc (22:5)-W3 [extracellular] => 1-Docosapentenoylglycerophosphocholine (Delta 7, 10, 13, 16, 19), Sn1-Lpc (22:5)-W3 [cytosol]. Transport of 1-Docosapentenoylglycerophosphocholine (Delta 7, 10, 13, 16, 19), Sn1-Lpc (22:5)-W3, Vescicular (EC 3.6.3.44, 3.6.3.1), no gene assigned. PMID 10856719.
- ATP [cytosol] + H2O [cytosol] + 1-Docosapentenoylglycerophosphocholine (Delta 4, 7, 10, 13, 16), Sn1-Lpc (22:5)-W6 [cytosol] => ADP [cytosol] + H+ [cytosol] + Pi [cytosol] + 1-Docosapentenoylglycerophosphocholine (Delta 4, 7, 10, 13, 16), Sn1-Lpc (22:5)-W6 [extracellular]. Transport of 1-Docosapentenoylglycerophosphocholine (Delta 4, 7, 10, 13, 16), Sn1-Lpc (22:5)-W6 (EC 3.6.3.44, 3.6.3.1), encoded by ATP8B1. PMID 9070263, 11355874, 25947375.
- 1-Docosapentenoylglycerophosphocholine (Delta 4, 7, 10, 13, 16), Sn1-Lpc (22:5)-W6 [extracellular] => 1-Docosapentenoylglycerophosphocholine (Delta 4, 7, 10, 13, 16), Sn1-Lpc (22:5)-W6 [cytosol]. Transport of 1-Docosapentenoylglycerophosphocholine (Delta 4, 7, 10, 13, 16), Sn1-Lpc (22:5)-W6, Vescicular (EC 3.6.3.44, 3.6.3.1), no gene assigned. PMID 10856719.
- ATP [cytosol] + H2O [cytosol] + 1-Lignocericylglycerophosphocholine (24:0), Lysopc A C24 [cytosol] => ADP [cytosol] + H+ [cytosol] + Pi [cytosol] + 1-Lignocericylglycerophosphocholine (24:0), Lysopc A C24 [extracellular]. Transport of 1-Lignocericylglycerophosphocholine (24:0), Lysopc A C24 (EC 3.6.3.44, 3.6.3.1), encoded by ATP8B1. PMID 9070263, 11355874, 25947375.
- 1-Lignocericylglycerophosphocholine (24:0), Lysopc A C24 [extracellular] => 1-Lignocericylglycerophosphocholine (24:0), Lysopc A C24 [cytosol]. Transport of 1-Lignocericylglycerophosphocholine (24:0), Lysopc A C24, Vescicular (EC 3.6.3.44, 3.6.3.1), no gene assigned. PMID 10856719.
- ATP [cytosol] + H2O [cytosol] + 1-Oleoylglycerophosphocholine (Delta 9) [cytosol] => ADP [cytosol] + H+ [cytosol] + Pi [cytosol] + 1-Oleoylglycerophosphocholine (Delta 9) [extracellular]. Transport of 1-Oleoylglycerophosphocholine (Delta 9) (EC 3.6.3.44, 3.6.3.1), encoded by ATP8B1. PMID 9070263, 11355874, 25947375.
- 1-Oleoylglycerophosphocholine (Delta 9) [extracellular] => 1-Oleoylglycerophosphocholine (Delta 9) [cytosol]. Transport of 1-Oleoylglycerophosphocholine (Delta 9), Vescicular (EC 3.6.3.44, 3.6.3.1), no gene assigned. PMID 10856719.
- ATP [cytosol] + H2O [cytosol] + 1-Palmitoleoylglycerophosphocholine (Delta 9) [cytosol] => ADP [cytosol] + H+ [cytosol] + Pi [cytosol] + 1-Palmitoleoylglycerophosphocholine (Delta 9) [extracellular]. Transport of 1-Palmitoleoylglycerophosphocholine (Delta 9) (EC 3.6.3.44, 3.6.3.1), encoded by ATP8B1. PMID 9070263, 11355874, 25947375.
- 1-Palmitoleoylglycerophosphocholine (Delta 9) [extracellular] => 1-Palmitoleoylglycerophosphocholine (Delta 9) [cytosol]. Transport of 1-Palmitoleoylglycerophosphocholine (Delta 9), Vescicular (EC 3.6.3.44, 3.6.3.1), no gene assigned. PMID 10856719.
- ATP [cytosol] + H2O [cytosol] + 1-Stearoylglycerophosphocholine [cytosol] => ADP [cytosol] + H+ [cytosol] + Pi [cytosol] + 1-Stearoylglycerophosphocholine [extracellular]. Transport of 1-Stearoylglycerophosphocholine (EC 3.6.3.44, 3.6.3.1), encoded by ATP8B1. PMID 9070263, 11355874, 25947375.
- 1-Stearoylglycerophosphocholine [extracellular] => 1-Stearoylglycerophosphocholine [cytosol]. Transport of 1-Stearoylglycerophosphocholine, Vescicular (EC 3.6.3.44, 3.6.3.1), no gene assigned. PMID 10856719.
- ATP [cytosol] + H2O [cytosol] + 1-Didecanoylglycerophosphoethanolamine (C12:0 Pe) [cytosol] => ADP [cytosol] + H+ [cytosol] + Pi [cytosol] + 1-Didecanoylglycerophosphoethanolamine (C12:0 Pe) [extracellular]. Transport of 1-Didecanoylglycerophosphoethanolamine (C12:0 Pe) (EC 3.6.3.1), encoded by ATP11A or ATP11C. PMID 25947375.
- 1-Didecanoylglycerophosphoethanolamine (C12:0 Pe) [extracellular] => 1-Didecanoylglycerophosphoethanolamine (C12:0 Pe) [cytosol]. Transport of 1-Didecanoylglycerophosphoethanolamine (C12:0 Pe), Vescicular (EC 3.6.3.44, 3.6.3.1), no gene assigned. PMID 10856719.
- ATP [cytosol] + H2O [cytosol] + 1-Tridecanoylglycerophosphoethanolamine (C13:0 Pe) [cytosol] => ADP [cytosol] + H+ [cytosol] + Pi [cytosol] + 1-Tridecanoylglycerophosphoethanolamine (C13:0 Pe) [extracellular]. Transport of 1-Tridecanoylglycerophosphoethanolamine (C13:0 Pe) (EC 3.6.3.1), encoded by ATP11A or ATP11C. PMID 25947375.
- 1-Tridecanoylglycerophosphoethanolamine (C13:0 Pe) [extracellular] => 1-Tridecanoylglycerophosphoethanolamine (C13:0 Pe) [cytosol]. Transport of 1-Tridecanoylglycerophosphoethanolamine (C13:0 Pe), Vescicular (EC 3.6.3.44, 3.6.3.1), no gene assigned. PMID 10856719.
- ATP [cytosol] + H2O [cytosol] + 1-Myristoylglycerophosphoethanolamine (C14:0 Pe) [cytosol] => ADP [cytosol] + H+ [cytosol] + Pi [cytosol] + 1-Myristoylglycerophosphoethanolamine (C14:0 Pe) [extracellular]. Transport of 1-Myristoylglycerophosphoethanolamine (C14:0 Pe) (EC 3.6.3.1), encoded by ATP11A or ATP11C. PMID 25947375.
- 1-Myristoylglycerophosphoethanolamine (C14:0 Pe) [extracellular] => 1-Myristoylglycerophosphoethanolamine (C14:0 Pe) [cytosol]. Transport of 1-Myristoylglycerophosphoethanolamine (C14:0 Pe), Vescicular (EC 3.6.3.44, 3.6.3.1), no gene assigned. PMID 10856719.
- ATP [cytosol] + H2O [cytosol] + 1-Pentadecanoylglycerophosphoethanolamine (C15:0 Pe) [cytosol] => ADP [cytosol] + H+ [cytosol] + Pi [cytosol] + 1-Pentadecanoylglycerophosphoethanolamine (C15:0 Pe) [extracellular]. Transport of 1-Pentadecanoylglycerophosphoethanolamine (C15:0 Pe) (EC 3.6.3.1), encoded by ATP11A or ATP11C. PMID 25947375.
- 1-Pentadecanoylglycerophosphoethanolamine (C15:0 Pe) [extracellular] => 1-Pentadecanoylglycerophosphoethanolamine (C15:0 Pe) [cytosol]. Transport of 1-Pentadecanoylglycerophosphoethanolamine (C15:0 Pe), Vescicular (EC 3.6.3.44, 3.6.3.1), no gene assigned. PMID 10856719.
- ATP [cytosol] + H2O [cytosol] + 1-Hexadecenoylglycerophosphoethanolamine (C16:1 Pe, Delta 9) [cytosol] => ADP [cytosol] + H+ [cytosol] + Pi [cytosol] + 1-Hexadecenoylglycerophosphoethanolamine (C16:1 Pe, Delta 9) [extracellular]. Transport of 1-Hexadecenoylglycerophosphoethanolamine (C16:1 Pe, Delta 9) (EC 3.6.3.1), encoded by ATP11A or ATP11C. PMID 25947375.
- 1-Hexadecenoylglycerophosphoethanolamine (C16:1 Pe, Delta 9) [extracellular] => 1-Hexadecenoylglycerophosphoethanolamine (C16:1 Pe, Delta 9) [cytosol]. Transport of 1-Hexadecenoylglycerophosphoethanolamine (C16:1 Pe, Delta 9), Vescicular (EC 3.6.3.44, 3.6.3.1), no gene assigned. PMID 10856719.
- ATP [cytosol] + H2O [cytosol] + 1-Heptadecanoylglycerophosphoethanolamine (C17:0 Pe) [cytosol] => ADP [cytosol] + H+ [cytosol] + Pi [cytosol] + 1-Heptadecanoylglycerophosphoethanolamine (C17:0 Pe) [extracellular]. Transport of 1-Heptadecanoylglycerophosphoethanolamine (C17:0 Pe) (EC 3.6.3.1), encoded by ATP11A or ATP11C. PMID 25947375.
- 1-Heptadecanoylglycerophosphoethanolamine (C17:0 Pe) [extracellular] => 1-Heptadecanoylglycerophosphoethanolamine (C17:0 Pe) [cytosol]. Transport of 1-Heptadecanoylglycerophosphoethanolamine (C17:0 Pe), Vescicular (EC 3.6.3.44, 3.6.3.1), no gene assigned. PMID 10856719.
- ATP [cytosol] + H2O [cytosol] + 1-Eicosatrienoylglycerophosphoethanolamine (Delta 11, 14, 17), Lpe (20:3) [cytosol] => ADP [cytosol] + H+ [cytosol] + Pi [cytosol] + 1-Eicosatrienoylglycerophosphoethanolamine (Delta 11, 14, 17), Lpe (20:3) [extracellular]. 1-Eicosatrienoylglycerophosphoethanolamine (Delta 11, 14, 17), Lpe (20:3) (EC 3.6.3.1), encoded by ATP11A or ATP11C. PMID 25947375.
- 1-Eicosatrienoylglycerophosphoethanolamine (Delta 11, 14, 17), Lpe (20:3) [extracellular] => 1-Eicosatrienoylglycerophosphoethanolamine (Delta 11, 14, 17), Lpe (20:3) [cytosol]. 1-Eicosatrienoylglycerophosphoethanolamine (Delta 11, 14, 17), Lpe (20:3), Vescicular (EC 3.6.3.44, 3.6.3.1), no gene assigned. PMID 10856719.
- ATP [cytosol] + H2O [cytosol] + 1-Docosahexenoylglyceroethanolamine (Delta 4, 7, 10, 13, 16, 19), Lpe (22:6) [cytosol] => ADP [cytosol] + H+ [cytosol] + Pi [cytosol] + 1-Docosahexenoylglyceroethanolamine (Delta 4, 7, 10, 13, 16, 19), Lpe (22:6) [extracellular]. Transport of 1-Docosahexenoylglyceroethanolamine (Delta 4, 7, 10, 13, 16, 19), Lpe (22:6) (EC 3.6.3.1), encoded by ATP11A or ATP11C. PMID 25947375.
- 1-Docosahexenoylglyceroethanolamine (Delta 4, 7, 10, 13, 16, 19), Lpe (22:6) [extracellular] => 1-Docosahexenoylglyceroethanolamine (Delta 4, 7, 10, 13, 16, 19), Lpe (22:6) [cytosol]. Transport of 1-Docosahexenoylglyceroethanolamine (Delta 4, 7, 10, 13, 16, 19), Lpe (22:6), Vescicular (EC 3.6.3.44, 3.6.3.1), no gene assigned. PMID 10856719.
- ATP [cytosol] + H2O [cytosol] + 2-Linoleoylglycerophosphoethanolamine [cytosol] => ADP [cytosol] + H+ [cytosol] + Pi [cytosol] + 2-Linoleoylglycerophosphoethanolamine [extracellular]. Transport of 2-Linoleoylglycerophosphoethanolamine (EC 3.6.3.1), encoded by ATP11A or ATP11C. PMID 25947375.
- 2-Linoleoylglycerophosphoethanolamine [extracellular] => 2-Linoleoylglycerophosphoethanolamine [cytosol]. Transport of 2-Linoleoylglycerophosphoethanolamine, Vescicular (EC 3.6.3.44, 3.6.3.1), no gene assigned. PMID 10856719.
- ATP [cytosol] + H2O [cytosol] + 1-Arachidonoyl-Sn-Glycero-3-Phosphoethanolamine [cytosol] => ADP [cytosol] + H+ [cytosol] + Pi [cytosol] + 1-Arachidonoyl-Sn-Glycero-3-Phosphoethanolamine [extracellular]. Transport of 1-Arachidonoyl-Sn-Glycero-3-Phosphoethanolamine (EC 3.6.3.1), encoded by ATP11A or ATP11C. PMID 25947375.
- 1-Arachidonoyl-Sn-Glycero-3-Phosphoethanolamine [extracellular] => 1-Arachidonoyl-Sn-Glycero-3-Phosphoethanolamine [cytosol]. Transport of 1-Arachidonoyl-Sn-Glycero-3-Phosphoethanolamine, Vescicular (EC 3.6.3.44, 3.6.3.1), no gene assigned. PMID 10856719.
- ATP [cytosol] + H2O [cytosol] + 1-Dihomo-Linolenoylglycerophosphoethanolamine (20:3, Delta 8, 11, 14) [cytosol] => ADP [cytosol] + H+ [cytosol] + Pi [cytosol] + 1-Dihomo-Linolenoylglycerophosphoethanolamine (20:3, Delta 8, 11, 14) [extracellular]. Transport of 1-Dihomo-Linolenoylglycerophosphoethanolamine (20:3, Delta 8, 11, 14) (EC 3.6.3.1), encoded by ATP11A or ATP11C. PMID 25947375.
- 1-Dihomo-Linolenoylglycerophosphoethanolamine (20:3, Delta 8, 11, 14) [extracellular] => 1-Dihomo-Linolenoylglycerophosphoethanolamine (20:3, Delta 8, 11, 14) [cytosol]. Transport of 1-Dihomo-Linolenoylglycerophosphoethanolamine (20:3, Delta 8, 11, 14), Vescicular (EC 3.6.3.44, 3.6.3.1), no gene assigned. PMID 10856719.
- ATP [cytosol] + H2O [cytosol] + 1-Linoleoylglycerophosphoethanolamine (Delta 9,12) [cytosol] => ADP [cytosol] + H+ [cytosol] + Pi [cytosol] + 1-Linoleoylglycerophosphoethanolamine (Delta 9,12) [extracellular]. Transport of 1-Linoleoylglycerophosphoethanolamine (Delta 9, 12) (EC 3.6.3.1), encoded by ATP11A or ATP11C. PMID 25947375.
- 1-Linoleoylglycerophosphoethanolamine (Delta 9,12) [extracellular] => 1-Linoleoylglycerophosphoethanolamine (Delta 9,12) [cytosol]. Transport of 1-Linoleoylglycerophosphoethanolamine (Delta 9, 12), Vescicular (EC 3.6.3.44, 3.6.3.1), no gene assigned. PMID 10856719.
- ATP [cytosol] + H2O [cytosol] + 1-Palmitoylglycerophosphoethanolamine [cytosol] => ADP [cytosol] + H+ [cytosol] + Pi [cytosol] + 1-Palmitoylglycerophosphoethanolamine [extracellular]. Transport of 1-Palmitoylglycerophosphoethanolamine (EC 3.6.3.1), encoded by ATP11A or ATP11C. PMID 25947375.
- 1-Palmitoylglycerophosphoethanolamine [extracellular] => 1-Palmitoylglycerophosphoethanolamine [cytosol]. Transport of 1-Palmitoylglycerophosphoethanolamine, Vescicular (EC 3.6.3.1), no gene assigned. PMID 10856719.
- ATP [cytosol] + H2O [cytosol] + 1-Oleoylglycerophosphoethanolamine (Delta 9) [cytosol] => ADP [cytosol] + H+ [cytosol] + Pi [cytosol] + 1-Oleoylglycerophosphoethanolamine (Delta 9) [extracellular]. Transport of 1-Oleoylglycerophosphoethanolamine (Delta 9) (EC 3.6.3.1), encoded by ATP11A or ATP11C. PMID 25947375.
- 1-Oleoylglycerophosphoethanolamine (Delta 9) [extracellular] => 1-Oleoylglycerophosphoethanolamine (Delta 9) [cytosol]. Transport of 1-Oleoylglycerophosphoethanolamine (Delta 9), Vescicular (EC 3.6.3.1), no gene assigned. PMID 10856719.
- ATP [cytosol] + H2O [cytosol] + 1-Palmitoylglycerophosphocholine [cytosol] => ADP [cytosol] + H+ [cytosol] + Pi [cytosol] + 1-Palmitoylglycerophosphocholine [extracellular]. Transport of 1-Palmitoylglycerophosphocholine (EC 3.6.3.44, 3.6.3.1), encoded by ATP8B1. PMID 9070263, 11355874, 25947375.
- 1-Palmitoylglycerophosphocholine [extracellular] => 1-Palmitoylglycerophosphocholine [cytosol]. Transport of 1-Palmitoylglycerophosphocholine, Vescicular (EC 3.6.3.44, 3.6.3.1), no gene assigned. PMID 10856719.
- ATP [cytosol] + H2O [cytosol] + 1-Stearoylglycerophosphoethanolamine [cytosol] => ADP [cytosol] + H+ [cytosol] + Pi [cytosol] + 1-Stearoylglycerophosphoethanolamine [extracellular]. Transport of 1-Stearoylglycerophosphoethanolamine (EC 3.6.3.1), encoded by ATP11A or ATP11C. PMID 25947375.
- 1-Stearoylglycerophosphoethanolamine [extracellular] => 1-Stearoylglycerophosphoethanolamine [cytosol]. Transport of 1-Stearoylglycerophosphoethanolamine, Vescicular (EC 3.6.3.1), no gene assigned. PMID 10856719.
- ATP [cytosol] + H2O [cytosol] + Sm (D18:0/24:1), Sphingomyelin [cytosol] => ADP [cytosol] + H+ [cytosol] + Pi [cytosol] + Sm (D18:0/24:1), Sphingomyelin [extracellular]. Transport of Sphingomyelin (D18:0/24:1), Active Transport (EC 3.6.3.44), encoded by ABCC1.
- Sm (D18:0/24:1), Sphingomyelin [extracellular] => Sm (D18:0/24:1), Sphingomyelin [cytosol]. Transport of Sphingomyelin (D18:0/24:1) Vescicular Transport (EC 3.6.3.1), no gene assigned. PMID 11581500, 10856719.
- ATP [cytosol] + H2O [cytosol] + Sm (D18:1/14:0), Sphingomyelin [cytosol] => ADP [cytosol] + H+ [cytosol] + Pi [cytosol] + Sm (D18:1/14:0), Sphingomyelin [extracellular]. Transport of Sphingomyelin (D18:1/14:0), Active Transport (EC 3.6.3.44), encoded by ABCC1.
- Sm (D18:1/14:0), Sphingomyelin [extracellular] => Sm (D18:1/14:0), Sphingomyelin [cytosol]. Transport of Sphingomyelin (D18:1/14:0), Vescicular Transport (EC 3.6.3.1), no gene assigned. PMID 11581500, 10856719.
- ATP [cytosol] + H2O [cytosol] + Sm (D18:1/15:0), Sphingomyelin [cytosol] => ADP [cytosol] + H+ [cytosol] + Pi [cytosol] + Sm (D18:1/15:0), Sphingomyelin [extracellular]. Transport of Sphingomyelin (D18:1/15:0), Active Transport (EC 3.6.3.44), encoded by ABCC1.
- Sm (D18:1/15:0), Sphingomyelin [extracellular] => Sm (D18:1/15:0), Sphingomyelin [cytosol]. Transport of Sphingomyelin (D18:1/15:0), Vescicular Transport (EC 3.6.3.1), no gene assigned. PMID 11581500, 10856719.
- ATP [cytosol] + H2O [cytosol] + Sm (D18:1/16:0), Sphingomyelin [cytosol] => ADP [cytosol] + H+ [cytosol] + Pi [cytosol] + Sm (D18:1/16:0), Sphingomyelin [extracellular]. Transport of Sphingomyelin (D18:1/16:0), Active Transport (EC 3.6.3.44), encoded by ABCC1.
- Sm (D18:1/16:0), Sphingomyelin [extracellular] => Sm (D18:1/16:0), Sphingomyelin [cytosol]. Transport of Sphingomyelin (D18:1/16:0), Vescicular Transport (EC 3.6.3.1), no gene assigned. PMID 11581500, 10856719.
- ATP [cytosol] + H2O [cytosol] + Sm (D18:1/16:1), Sphingomyelin [cytosol] => ADP [cytosol] + H+ [cytosol] + Pi [cytosol] + Sm (D18:1/16:1), Sphingomyelin [extracellular]. Transport of Sphingomyelin (D18:1/16:1), Active Transport (EC 3.6.3.44), encoded by ABCC1.
- Sm (D18:1/16:1), Sphingomyelin [extracellular] => Sm (D18:1/16:1), Sphingomyelin [cytosol]. Transport of Sphingomyelin (D18:1/16:1), Vescicular Transport (EC 3.6.3.1), no gene assigned. PMID 11581500, 10856719.
- ATP [cytosol] + H2O [cytosol] + Sm (D18:1/17:0), Sphingomyelin [cytosol] => ADP [cytosol] + H+ [cytosol] + Pi [cytosol] + Sm (D18:1/17:0), Sphingomyelin [extracellular]. Transport of Sphingomyelin (D18:1/17:0), Active (EC 3.6.3.44), encoded by ABCC1.
- Sm (D18:1/17:0), Sphingomyelin [extracellular] => Sm (D18:1/17:0), Sphingomyelin [cytosol]. Transport of Sphingomyelin (D18:1/17:0), Vescicular (EC 3.6.3.1), no gene assigned. PMID 11581500, 10856719.
- ATP [cytosol] + H2O [cytosol] + Sm (D18:1/18:0), Sphingomyelin [cytosol] => ADP [cytosol] + H+ [cytosol] + Pi [cytosol] + Sm (D18:1/18:0), Sphingomyelin [extracellular]. Transport of Sphingomyelin (D18:1/18:0), Active (EC 3.6.3.44), encoded by ABCC1.
- Sm (D18:1/18:0), Sphingomyelin [extracellular] => Sm (D18:1/18:0), Sphingomyelin [cytosol]. Transport of Sphingomyelin (D18:1/18:0), Vescicular, no gene assigned. PMID 11581500, 10856719.
- ATP [cytosol] + H2O [cytosol] + Sm (D18:1/18:1), Sphingomyelin [cytosol] => ADP [cytosol] + H+ [cytosol] + Pi [cytosol] + Sm (D18:1/18:1), Sphingomyelin [extracellular]. Transport of Sphingomyelin (D18:1/18:1), Active (EC 3.6.3.44), encoded by ABCC1.
- Sm (D18:1/18:1), Sphingomyelin [extracellular] => Sm (D18:1/18:1), Sphingomyelin [cytosol]. Transport of Sphingomyelin (D18:1/18:1), Vescicular, no gene assigned. PMID 11581500, 10856719.
- ATP [cytosol] + H2O [cytosol] + Sm (D18:1/20:0), Sphingomyelin [cytosol] => ADP [cytosol] + H+ [cytosol] + Pi [cytosol] + Sm (D18:1/20:0), Sphingomyelin [extracellular]. Transport of Sphingomyelin (D18:1/20:0), Active (EC 3.6.3.44), encoded by ABCC1.
- Sm (D18:1/20:0), Sphingomyelin [extracellular] => Sm (D18:1/20:0), Sphingomyelin [cytosol]. Transport of Sphingomyelin (D18:1/20:0), Vescicular, no gene assigned. PMID 11581500, 10856719.
- ATP [cytosol] + H2O [cytosol] + Sm (D18:1/20:1), Sphingomyelin [cytosol] => ADP [cytosol] + H+ [cytosol] + Pi [cytosol] + Sm (D18:1/20:1), Sphingomyelin [extracellular]. Transport of Sphingomyelin (D18:1/20:1), Active (EC 3.6.3.44), encoded by ABCC1.
- Sm (D18:1/20:1), Sphingomyelin [extracellular] => Sm (D18:1/20:1), Sphingomyelin [cytosol]. Transport of Sphingomyelin (D18:1/20:1), Vescicular, no gene assigned. PMID 11581500, 10856719.
- ATP [cytosol] + H2O [cytosol] + Sm (D18:1/21:0), Sphingomyelin [cytosol] => ADP [cytosol] + H+ [cytosol] + Pi [cytosol] + Sm (D18:1/21:0), Sphingomyelin [extracellular]. Transport of Sphingomyelin (D18:1/21:0), Active (EC 3.6.3.44), encoded by ABCC1.
- Sm (D18:1/21:0), Sphingomyelin [extracellular] => Sm (D18:1/21:0), Sphingomyelin [cytosol]. Transport of Sphingomyelin (D18:1/21:0), Vescicular, no gene assigned. PMID 11581500, 10856719.
- ATP [cytosol] + H2O [cytosol] + Sm (D18:1/22:0), Sphingomyelin [cytosol] => ADP [cytosol] + H+ [cytosol] + Pi [cytosol] + Sm (D18:1/22:0), Sphingomyelin [extracellular]. Transport of Sphingomyelin (D18:1/22:0), Active Transport (EC 3.6.3.44), encoded by ABCC1.
- Sm (D18:1/22:0), Sphingomyelin [extracellular] => Sm (D18:1/22:0), Sphingomyelin [cytosol]. Transport of Sphingomyelin (D18:1/22:0), Vescicular Transport, no gene assigned. PMID 11581500, 10856719.
- ATP [cytosol] + H2O [cytosol] + Sm (D18:1/22:1), Sphingomyelin [cytosol] => ADP [cytosol] + H+ [cytosol] + Pi [cytosol] + Sm (D18:1/22:1), Sphingomyelin [extracellular]. Transport of Sphingomyelin (D18:1/22:1), Active (EC 3.6.3.44), encoded by ABCC1.
- Sm (D18:1/22:1), Sphingomyelin [extracellular] => Sm (D18:1/22:1), Sphingomyelin [cytosol]. Transport of Sphingomyelin (D18:1/22:1), Vescicular, no gene assigned. PMID 11581500, 10856719.
- ATP [cytosol] + H2O [cytosol] + Sm (D18:1/23:0), Sphingomyelin [cytosol] => ADP [cytosol] + H+ [cytosol] + Pi [cytosol] + Sm (D18:1/23:0), Sphingomyelin [extracellular]. Transport of Sphingomyelin (D18:1/23:0), Active (EC 3.6.3.44), encoded by ABCC1.
- Sm (D18:1/23:0), Sphingomyelin [extracellular] => Sm (D18:1/23:0), Sphingomyelin [cytosol]. Transport of Sphingomyelin (D18:1/23:0), Vescicular, no gene assigned. PMID 11581500, 10856719.
- ATP [cytosol] + H2O [cytosol] + Sm (D18:0/24:0), Sphingomyelin [cytosol] => ADP [cytosol] + H+ [cytosol] + Pi [cytosol] + Sm (D18:0/24:0), Sphingomyelin [extracellular]. Transport of Sphingomyelin (D18:0/24:0), Active Transport (EC 3.6.3.44), encoded by ABCC1.
- Sm (D18:0/24:0), Sphingomyelin [extracellular] => Sm (D18:0/24:0), Sphingomyelin [cytosol]. Transport of Sphingomyelin (D18:0/24:0), Vescicular Transport, no gene assigned. PMID 11581500, 10856719.
- ATP [cytosol] + H2O [cytosol] + Sm (D18:0/25:0), Sphingomyelin [cytosol] => ADP [cytosol] + H+ [cytosol] + Pi [cytosol] + Sm (D18:0/25:0), Sphingomyelin [extracellular]. Transport of Sphingomyelin (D18:0/25:0), Active Transport (EC 3.6.3.44), encoded by ABCC1.
- Sm (D18:0/25:0), Sphingomyelin [extracellular] => Sm (D18:0/25:0), Sphingomyelin [cytosol]. Transport of Sphingomyelin (D18:0/25:0), Vescicular Transport, no gene assigned. PMID 11581500, 10856719.
- calcitriol [extracellular] => calcitriol [cytosol]. Transport As Vitamin D, encoded by SCARB1.
- calcitriol [cytosol] => calcitriol [extracellular]. Assumed Passive Diffusion into Extracellular Space, no gene assigned.